One subsystem of Path2Models BMID000000142828, a genome-scale metabolic model of Propionibacterium acnes 266: 5 reactions and 7 genes.
The model assigns no subsystems; reactions are grouped by the KEGG pathway of their KEGG reaction, so a group may be only a fragment of its pathway. Arrows are two-way because the pipeline did not curate directions.

reaction | equation | compartment | EC | gene rule | PMID
R03898 | H2O + citraconate(2-) <-> D-erythro-3-methylmalate(2-) | intracellular | 4.2.1.35 | PAZ_c14300 or PAZ_c14310 or PAZ_c14320 | -
(2R,3S)-3-methylmalate:NAD+ oxidoreductase | NADH(2-) + CO(2) + 2-oxobutanoate <-> D-erythro-3-methylmalate(2-) + NAD(+) | intracellular | 1.1.1.85, 1.1.1.n5 | PAZ_c14410 | -
(R)-2-Methylmalate hydro-lyase | H2O + citraconate(2-) <-> D-citramalate(2-) | intracellular | 4.2.1.35 | PAZ_c14300 or PAZ_c14310 or PAZ_c14320 | -
pyruvate:pyruvate acetaldehydetransferase (decarboxylating) | H(+) + 2 pyruvate <-> CO(2) + 2-acetyllactate | intracellular | 2.2.1.6, 4.1.3.18 | PAZ_c14440 | -
Itaconate:CoA ligase (ADP-forming) | CoA + itaconate(2-) + ATP <-> itaconyl-CoA(5-) + ADP + phosphate | intracellular | 6.2.1.5 | PAZ_c18280 or PAZ_c18290 | -

Genes: PAZ_c14300, PAZ_c14310, PAZ_c14320, PAZ_c14410, PAZ_c14440, PAZ_c18280, PAZ_c18290

Subsystem: C5-Branched dibasic acid metabolism